L_lactis_3A (DriesClose/Validation-PaRMMoSaHN): indole-3-acetate biosynthesis III (bacteria)
Organism: an organism or community that the file does not name
7 reactions and 1 gene.

- H2O + Acetamide → NH3 + Acetate in the cytosol. Acetamide amidohydrolase (EC 3.5.1.4), encoded by EABAIN_00990.
- H2O + H+ + 2-Phenylacetamide → NH3 + PACT in the cytosol. 2-phenylacetamide amidohydrolase (EC 3.5.1.4), encoded by EABAIN_00990.
- H2O + Indole-3-acetamide → NH3 + Indoleacetate in the cytosol. Indole-3-acetamide amidohydrolase (EC 3.5.1.4), encoded by EABAIN_00990.
- H2O + 4-Guanidinobutanamide → NH3 + 4-Guanidinobutanoate in the cytosol. 4-Guanidinobutanamide amidohydrolase (EC 3.5.1.4), encoded by EABAIN_00990.
- H2O + Acrylamide → NH3 + Acrylate in the cytosol. AMID5 (EC 3.5.1.4), encoded by EABAIN_00990.
- H2O + Benzamide → NH3 + Benzoate in the cytosol. Acylamide aminohydrolase (EC 3.5.1.4), encoded by EABAIN_00990.
- H2O + Monocarboxylic acid amide → NH3 + Carboxylic acid in the cytosol. Monocarboxylic acid amide amidohydrolase (EC 3.5.1.4), encoded by EABAIN_00990.